214851.0 (lanl/friendlyNets): Methane metabolism
Organism: Subdoligranulum variabile
3 reactions and 5 genes.
The model file names no subsystems; reactions are grouped by the subsystem or pathway that their identifiers have in BiGG, VMH, KEGG or MetaCyc, so a group may be only a fragment of its pathway.

- D-fructose-6-phosphate + ATP → D-fructose-1,6-bisphosphate + ADP + H+ in the cytosol. ATP:D-fructose-6-phosphate 1-phosphotransferase (EC 2.7.1.11), encoded by WP_007046631.1 or WP_007046434.1.
- H2O + D-fructose-1,6-bisphosphate → Phosphate + D-fructose-6-phosphate in the cytosol. D-Fructose-1,6-bisphosphate 1-phosphohydrolase (EC 3.1.3.11), encoded by WP_007048620.1.
- D-fructose-1,6-bisphosphate ⇌ Glycerone-phosphate + Glyceraldehyde3-phosphate in the cytosol. D-fructose-1,6-bisphosphate D-glyceraldehyde-3-phosphate-lyase (glycerone-phosphate-forming) (EC 4.1.2.13), encoded by WP_007047729.1 or WP_007046048.1.